# C5-Branched dibasic acid metabolism - Sphingomonas sp. So64.6b
KEGG pathway spso00660
Organism: Sphingomonas sp. So64.6b (Prokaryotes > Bacteria > Alphaproteobacteria > Sphingomonas)
The steps and any description are KEGG's general ones. This genome's genes are matched to them by orthology.
Only part of this genome's gene assignments is listed here.
Class: Metabolism > Carbohydrate metabolism

Isoleucine biosynthesis, pyruvate => 2-oxobutanoate (module M00535, partly present)
Step 1: Pyruvate => (R)-2-Methylmalate. Reaction R07399.
Step 2: (R)-2-Methylmalate <=> 2-Methylmaleate. (R)-2-Methylmalate <=> 2-Methylmaleate + H2O (R03896, EC 4.2.1.35). Catalysed by 3-isopropylmalate/(R)-2-methylmalate dehydratase large subunit: leuC (G4G27_12090); 3-isopropylmalate/(R)-2-methylmalate dehydratase small subunit: leuD (G4G27_12100).
Step 3: 2-Methylmaleate <=> D-erythro-3-Methylmalate. 2-Methylmaleate + H2O <=> D-erythro-3-Methylmalate (R03898, EC 4.2.1.35). Catalysed by 3-isopropylmalate/(R)-2-methylmalate dehydratase large subunit: leuC; 3-isopropylmalate/(R)-2-methylmalate dehydratase small subunit: leuD.
Step 4: D-erythro-3-Methylmalate <=> 2-Oxobutanoate. 2-Oxobutanoate + CO2 + NADH + H+ <=> D-erythro-3-Methylmalate + NAD+ (R00994, EC 1.1.1.85). Catalysed by 3-isopropylmalate dehydrogenase: leuB (G4G27_13050).

Further reactions
* Pyruvate => Parapyruvate. Parapyruvate <=> 2 Pyruvate (R00008, EC 4.1.3.17). Catalysed by 4-hydroxy-4-methyl-2-oxoglutarate aldolase: ligK (G4G27_09365), ligK (G4G27_23170).
* Pyruvate => (S)-2-Acetolactate. (S)-2-Acetolactate + CO2 <=> 2 Pyruvate (R00226, EC 2.2.1.6). Catalysed by acetolactate synthase I/III small subunit: ilvN (G4G27_09255).
* Itaconate <=> Itaconyl-CoA. ATP + Itaconate + CoA <=> ADP + Orthophosphate + Itaconyl-CoA (R02404, EC 6.2.1.5). Catalysed by succinyl-CoA synthetase alpha subunit: sucD (G4G27_02645); succinyl-CoA synthetase beta subunit: sucC (G4G27_18795).
